# Phosphatidylcholine Biosynthesis PC(20:3(8Z,11Z,14Z)/20:3(8Z,11Z,14Z)) (SMP0014695, PW015566)

Organism: Homo sapiens
Category: Metabolite Pathway / Metabolic

## Description
Phosphatidylcholines (PC) are a class of phospholipids that incorporate a phosphocholine headgroup into a diacylglycerol backbone. They are the most abundant phospholipid in eukaryotic cell membranes and has both structural and signalling roles. In eukaryotes, there exist two phosphatidylcholine biosynthesis pathways: the Kennedy pathway and the methylation pathway. The Kennedy pathway begins with the direct phosphorylation of free choline into phosphocholine followed by conversion into CDP-choline and subsequently phosphatidylcholine. It is the major synthesis route in animals. The methylation pathway involves the 3 successive methylations of phosphatidylethanolamine to form phosphatidylcholine. The first reaction of the Kennedy pathway involves the cytosol-localized enzyme choline/ethanolamine kinase catalyzing the conversion of choline into phosphocholine. Second, choline-phosphate cytidylyltransferase, localized to the endoplasmic reticulum membrane, catalyzes the conversion of phosphocholine to CDP-choline. Last, choline/ethanolaminephosphotransferase catalyzes phosphatidylcholine biosynthesis from CDP-choline. It requires either magnesium or manganese ions as cofactors. A parallel Kennedy pathway forms phosphatidylethanolamine from ethanolamine - the only difference being a different enzyme, ethanolamine-phosphate cytidylyltransferase, catalyzing the second step. Phosphatidylethanolamine is also synthesized from phosphatidylserine in the mitochondrial membrane by phosphatidylserine decarboxylase. Phosphatidylethanolamine funnels into the methylation pathway in which phosphatidylethanolamine N-methyltransferase (PEMT) then catalyzes three sequential N-methylation steps to convert phosphatidylethanolamine to phosphatidylcholine. PEMT uses S-adenosyl-L-methionine as a methyl donor.

## Steps
1. Ethanolamine + Adenosine triphosphate => Adenosine diphosphate + Hydrogen Ion + O-Phosphoethanolamine; enzyme: Choline kinase alpha (CHKA); EC 2.7.1.82
2. Cytidine triphosphate + O-Phosphoethanolamine => CDP-Ethanolamine + Pyrophosphate; enzyme: Ethanolamine-phosphate cytidylyltransferase (PCYT2); EC 2.7.7.14
3. CDP-Ethanolamine + DG(20:3(8Z,11Z,14Z)/20:3(8Z,11Z,14Z)/0:0) => Cytidine monophosphate + PE(20:3(8Z,11Z,14Z)/20:3(8Z,11Z,14Z)); enzyme: Choline/ethanolaminephosphotransferase 1 (CEPT1)
4. PE(20:3(8Z,11Z,14Z)/20:3(8Z,11Z,14Z)) + S-Adenosylmethionine => S-Adenosylhomocysteine + PE-NMe(20:3(8Z,11Z,14Z)/20:3(8Z,11Z,14Z)); enzyme: Phosphatidylethanolamine N-methyltransferase (PEMT)
5. PE-NMe(20:3(8Z,11Z,14Z)/20:3(8Z,11Z,14Z)) + S-Adenosylmethionine => S-Adenosylhomocysteine + PE-NMe2(20:3(8Z,11Z,14Z)/20:3(8Z,11Z,14Z)); enzyme: Phosphatidylethanolamine N-methyltransferase (PEMT); EC 2.1.1.71
6. PE-NMe2(20:3(8Z,11Z,14Z)/20:3(8Z,11Z,14Z)) + S-Adenosylmethionine => S-Adenosylhomocysteine + PC(20:3(8Z,11Z,14Z)/20:3(8Z,11Z,14Z)); enzyme: Phosphatidylethanolamine N-methyltransferase (PEMT); EC 2.1.1.71
7. Choline + Adenosine triphosphate => Adenosine diphosphate + Phosphorylcholine; enzyme: Choline kinase alpha (CHKA)
8. Cytidine triphosphate + Phosphorylcholine => CDP-Choline + Pyrophosphate; enzyme: Choline-phosphate cytidylyltransferase A (PCYT1A); EC 2.7.7.15
9. DG(20:3(8Z,11Z,14Z)/20:3(8Z,11Z,14Z)/0:0) + CDP-Choline => Cytidine monophosphate + PC(20:3(8Z,11Z,14Z)/20:3(8Z,11Z,14Z)) + Hydrogen Ion; enzyme: Choline/ethanolaminephosphotransferase 1 (CEPT1)
10. PS(20:3(8Z,11Z,14Z)/20:3(8Z,11Z,14Z)) => PE(20:3(8Z,11Z,14Z)/20:3(8Z,11Z,14Z)) + Carbon dioxide; enzyme: Phosphatidylserine decarboxylase proenzyme (PISD)

## Proteins
Phosphatidylethanolamine N-methyltransferase (PEMT, Q9UBM1); Phosphatidylserine decarboxylase proenzyme (PISD, Q9UG56); Ethanolamine-phosphate cytidylyltransferase (PCYT2, Q99447); Choline/ethanolaminephosphotransferase 1 (CEPT1, Q9Y6K0); Choline kinase alpha (CHKA, P35790); Choline-phosphate cytidylyltransferase A (PCYT1A, P49585)

## Metabolites
Adenosine diphosphate; Adenosine triphosphate; CDP-Choline; CDP-Ethanolamine; Carbon dioxide; Choline; Cytidine monophosphate; Cytidine triphosphate; DG(20:3(8Z,11Z,14Z)/20:3(8Z,11Z,14Z)/0:0); Ethanolamine; Hydrogen Ion; O-Phosphoethanolamine; PC(20:3(8Z,11Z,14Z)/20:3(8Z,11Z,14Z)); PE(20:3(8Z,11Z,14Z)/20:3(8Z,11Z,14Z)); PE-NMe(20:3(8Z,11Z,14Z)/20:3(8Z,11Z,14Z)); PE-NMe2(20:3(8Z,11Z,14Z)/20:3(8Z,11Z,14Z)); PS(20:3(8Z,11Z,14Z)/20:3(8Z,11Z,14Z)); Phosphorylcholine; Pyrophosphate; S-Adenosylhomocysteine; S-Adenosylmethionine

## References
PMID 19915674, PMID 22791820, PMID 10893425, PMID 24387990, PMID 24387991, PMID 7918629, PMID 9083101, PMID 14702039